Protein Degradation in an organism or community that the file does not name
Subsystem of 2016_02_25_model (marichards/methanococcus), a genome-scale metabolic model of an organism or community that the file does not name. It holds 19 reactions and 2 genes.

- H+ + H2O + met-L-ala-L ⇌ L-Methionine + L-Alanine in the cytosol. aminopeptidase, encoded by mmp1204 or mmp1444.
- H2O + ala-L-Thr-L ⇌ L-Alanine + L-Threonine in the cytosol. aminopeptidase, encoded by mmp1204 or mmp1444.
- H2O + ala-L-glu-L ⇌ L-Alanine + L-Glutamate in the cytosol. aminopeptidase, encoded by mmp1204 or mmp1444.
- H2O + gly-glu-L ⇌ Glycine + L-Glutamate in the cytosol. aminopeptidase, encoded by mmp1204 or mmp1444.
- H2O + gly-asp-L ⇌ L-Aspartate + Glycine in the cytosol. aminopeptidase (EC 3.4.13.18), encoded by mmp1204 or mmp1444.
- H2O + Gly-Cys ⇌ Glycine + L-Cysteine in the cytosol. Gly-Cys aminopeptidase (EC 3.4.11.2), encoded by mmp1204 or mmp1444.
- H2O + gly-asn-L ⇌ Glycine + L-Asparagine in the cytosol. aminopeptidase, encoded by mmp1204 or mmp1444.
- H2O + Gly-Leu ⇌ Glycine + L-Leucine in the cytosol. Gly-Leu aminopeptidase (EC 3.4.11.2), encoded by mmp1204 or mmp1444.
- H2O + L-alanylglycine ⇌ L-Alanine + Glycine in the cytosol. aminopeptidase (EC 3.4.13.18), encoded by mmp1204 or mmp1444.
- H2O + Cys-Gly ⇌ Glycine + L-Cysteine in the cytosol. membrane alanyl aminopeptidase (EC 3.4.11.2, 3.4.11.1, 3.4.11.23, 3.4.13.3), encoded by mmp1204 or mmp1444.
- H2O + Gly-Gln ⇌ Glycine + L-Glutamine in the cytosol. aminopeptidase (EC 3.4.13.18), encoded by mmp1204 or mmp1444.
- H2O + Gly-Phe ⇌ Glycine + L-Phenylalanine in the cytosol. Gly-Phe aminopeptidase (EC 3.4.11.2), encoded by mmp1204 or mmp1444.
- H2O + Gly-Tyr ⇌ Glycine + L-Tyrosine in the cytosol. Gly-Try aminopeptidase (EC 3.4.11.2), encoded by mmp1204 or mmp1444.
- H2O + Gly-Met ⇌ L-Methionine + Glycine in the cytosol. aminopeptidase (EC 3.4.13.18), encoded by mmp1204 or mmp1444.
- H2O + Ala-Gln ⇌ L-Alanine + L-Glutamine in the cytosol. aminopeptidase (EC 3.4.13.18), encoded by mmp1204 or mmp1444.
- H2O + ala-L-asp-L ⇌ L-Alanine + L-Aspartate in the cytosol. aminopeptidase (EC 3.4.13.18), encoded by mmp1204 or mmp1444.
- H2O + Ala-His ⇌ L-Alanine + L-Histidine in the cytosol. aminopeptidase (EC 3.4.13.18), encoded by mmp1204 or mmp1444.
- H2O + gly-pro-L → H+ + Glycine + L-Proline in the cytosol. aminopeptidase, encoded by mmp1204 or mmp1444.
- H2O + Ala-Leu → L-Alanine + L-Leucine in the cytosol. aminopeptidase (EC 3.4.13.18), encoded by mmp1204 or mmp1444.